# De Novo Triacylglycerol Biosynthesis TG(14:0/20:4(5Z,8Z,11Z,14Z)/22:5(7Z,10Z,13Z,16Z,19Z)) (SMP0016678, PW017553)

Organism: Homo sapiens
Category: Metabolic

## Description
A triglyceride (TG, triacylglycerol, TAG, or triacylglyceride) is an ester derived from glycerol and three fatty acids. Triglycerides are the main constituents of body fat in humans and other animals, as well as vegetable fat. They are also present in the blood to enable the bidirectional transference of adipose fat and blood glucose from the liver, and are a major component of human skin oils. (Wikipedia) De novo biosynthesis of triglycerides is also known as the phosphatidic acid pathway, and it is mainly associated with the liver and adipose tissue. All membrane-localized enzymes are coloured dark green in the image. First, dihydroxyacetone phosphate (or glycerone phosphate) from glycolysis is used by the cytosolic enzyme glycerol-3-phosphate dehydrogenase [NAD(+)] to synthesize sn-glycerol 3-phosphate. Second, the mitochondrial outer membrane enzyme glycerol-3-phosphate acyltransferase esterifies an acyl-group to the sn-1 position of sn-glycerol 3-phosphate to form 1-acyl-sn-glycerol 3-phosphate (lysophosphatidic acid or LPA). The next three steps are localized to the endoplasmic reticulum membrane. The enzyme 1-acyl-sn-glycerol-3-phosphate acyltransferase converts LPA into phosphatidic acid (1,2-diacyl-sn-glycerol 3-phosphate) by esterifying an acyl-group to the sn-2 position of the glycerol backbone. Next, magnesium-dependent phosphatidate phosphatase catalyzes the conversion of phosphatidic acid into diacylglycerol. Last, the enzyme diacylglycerol O-acyltransferase synthesizes triacylglycerol from diacylglycerol and a fatty acyl-CoA.

## Reactions
1. NADH + Dihydroxyacetone phosphate + Hydrogen Ion => NAD + Glycerol 3-phosphate; enzyme: Glycerol-3-phosphate dehydrogenase [NAD(+)], cytoplasmic (GPD1)
2. Tetradecanoyl-CoA + Glycerol 3-phosphate => Coenzyme A + LPA(14:0/0:0); enzyme: Glycerol-3-phosphate acyltransferase 1, mitochondrial (GPAM)
3. Arachidonyl-CoA + LPA(14:0/0:0) => Coenzyme A + PA(14:0/20:4(5Z,8Z,11Z,14Z)); enzyme: 1-acyl-sn-glycerol-3-phosphate acyltransferase alpha (AGPAT1)
4. PA(14:0/20:4(5Z,8Z,11Z,14Z)) + Water => DG(14:0/20:4(5Z,8Z,11Z,14Z)/0:0) + Phosphate; enzyme: Phosphatidate phosphatase LPIN1 (LPIN1)
5. Clupanodonoyl-CoA + DG(14:0/20:4(5Z,8Z,11Z,14Z)/0:0) => Coenzyme A + TG(14:0/20:4(5Z,8Z,11Z,14Z)/22:5(7Z,10Z,13Z,16Z,19Z)); enzyme: Diacylglycerol O-acyltransferase 1 (DGAT1)

## Linked pathways
Glycolysis via Dihydroxyacetone phosphate

## Proteins
Glycerol-3-phosphate acyltransferase 1, mitochondrial (GPAM, Q9HCL2); Glycerol-3-phosphate dehydrogenase [NAD(+)], cytoplasmic (GPD1, P21695); 1-acyl-sn-glycerol-3-phosphate acyltransferase alpha (AGPAT1, Q99943); Diacylglycerol O-acyltransferase 1 (DGAT1, O75907); Phosphatidate phosphatase LPIN1 (LPIN1, Q14693)

## Metabolites
Arachidonyl-CoA; Clupanodonoyl-CoA; Coenzyme A; DG(14:0/20:4(5Z,8Z,11Z,14Z)/0:0); Dihydroxyacetone phosphate; Glycerol 3-phosphate; Hydrogen Ion; LPA(14:0/0:0); NAD; NADH; PA(14:0/20:4(5Z,8Z,11Z,14Z)); Phosphate; TG(14:0/20:4(5Z,8Z,11Z,14Z)/22:5(7Z,10Z,13Z,16Z,19Z)); Tetradecanoyl-CoA; Water

## References
PMID 18238778, PMID 21873652, PMID 16214399, PMID 8944226, PMID 24549054, PMID 7772607, PMID 14702039, PMID 17974005